ecYeast9-basic (HanhanXioyoge/ECOMAP): Transport (part 16 of 32)
Organism: Saccharomyces cerevisiae S288C
4399 reactions and 664 genes.
The model file names no subsystems; reactions are grouped by the subsystem or pathway that their identifiers have in BiGG, VMH, KEGG or MetaCyc, so a group may be only a fragment of its pathway.

1974. phosphatidyl-L-serine (1-18:1, 2-18:1) transport, ER membrane-cell envelope (reversible)
   phosphatidyl-L-serine (1-18:1, 2-18:1) [cell envelope] + 0.116308 prot_pool [cytoplasm] -> phosphatidyl-L-serine (1-18:1, 2-18:1) [endoplasmic reticulum membrane]
   Genes: NEO1 [YIL048W]

1975. phosphatidyl-L-serine (1-18:1, 2-18:1) [endoplasmic reticulum membrane] SLIME rxn
   phosphatidyl-L-serine (1-18:1, 2-18:1) [endoplasmic reticulum membrane] -> 0.788056 phosphatidyl-L-serine backbone [endoplasmic reticulum membrane] + 0.564934 C18:1 chain [cytoplasm]

1976. PI synthase (1-18:1, 2-18:1), ER membrane, EC 2.7.8.11
   CDP-diacylglycerol (1-18:1, 2-18:1) [endoplasmic reticulum membrane] + myo-inositol [endoplasmic reticulum membrane] + 15.2108 prot_pool [cytoplasm] -> 2 H+ [endoplasmic reticulum membrane] + CMP [endoplasmic reticulum membrane] + 1-phosphatidyl-1D-myo-inositol (1-18:1, 2-18:1) [endoplasmic reticulum membrane]
   Genes: PIS1 [YPR113W]

1977. 1-phosphatidyl-1D-myo-inositol (1-18:1, 2-18:1) transport, cytoplasm-ER membrane (reversible)
   1-phosphatidyl-1D-myo-inositol (1-18:1, 2-18:1) [endoplasmic reticulum membrane] -> 1-phosphatidyl-1D-myo-inositol (1-18:1, 2-18:1) [cytoplasm]

1978. 1-phosphatidyl-1D-myo-inositol (1-18:1, 2-18:1) transport, cytoplasm-ER membrane
   1-phosphatidyl-1D-myo-inositol (1-18:1, 2-18:1) [cytoplasm] -> 1-phosphatidyl-1D-myo-inositol (1-18:1, 2-18:1) [endoplasmic reticulum membrane]

1979. 1-phosphatidyl-1D-myo-inositol (1-18:1, 2-18:1) transport, ER membrane-Golgi membrane
   1-phosphatidyl-1D-myo-inositol (1-18:1, 2-18:1) [endoplasmic reticulum membrane] -> 1-phosphatidyl-1D-myo-inositol (1-18:1, 2-18:1) [Golgi membrane]

1980. phosphatidylinositol 4-kinase (1-18:1, 2-18:1), Golgi membrane, EC 2.7.1.67
   H+ [Golgi membrane] + ATP [Golgi membrane] + 1-phosphatidyl-1D-myo-inositol (1-18:1, 2-18:1) [Golgi membrane] + 14.2333 prot_pool [cytoplasm] -> ADP [Golgi membrane] + 1-phosphatidyl-1D-myo-inositol 4-phosphate (1-18:1, 2-18:1) [Golgi membrane]
   Genes: FRQ1 [YDR373W] and PIK1 [YNL267W]

1981. PI 4-P phosphatase (1-18:1, 2-18:1), Golgi membrane, EC 3.1.3.-
   H2O [Golgi membrane] + 1-phosphatidyl-1D-myo-inositol 4-phosphate (1-18:1, 2-18:1) [Golgi membrane] + 0.0237178 prot_pool [cytoplasm] -> phosphate [Golgi membrane] + 2 H+ [Golgi membrane] + 1-phosphatidyl-1D-myo-inositol (1-18:1, 2-18:1) [Golgi membrane]
   Genes: SAC1 [YKL212W]

1982. inositolphosphotransferase (PI (1-18:1, 2-18:1) MIPC-D (C24)), EC 2.-.-.-
   mannosylinositol phosphorylceramide D (C24) [Golgi] + 1-phosphatidyl-1D-myo-inositol (1-18:1, 2-18:1) [Golgi membrane] + 0.910212 prot_pool [cytoplasm] -> inositol phosphomannosylinositol phosphoceramide D (C24) [Golgi] + diglyceride (1-18:1, 2-18:1) [Golgi membrane]
   Genes: IPT1 [YDR072C]

1983. inositolphosphotransferase (PI (1-18:1, 2-18:1) MIPC-D (C26)), EC 2.-.-.-
   mannosylinositol phosphorylceramide D (C26) [Golgi] + 1-phosphatidyl-1D-myo-inositol (1-18:1, 2-18:1) [Golgi membrane] + 0.910212 prot_pool [cytoplasm] -> inositol phosphomannosylinositol phosphoceramide D (C26) [Golgi] + diglyceride (1-18:1, 2-18:1) [Golgi membrane]
   Genes: IPT1 [YDR072C]

1984. IPC synthase (PI (1-18:1, 2-18:1) ceramide-4 (C24)), EC 2.-.-.-
   ceramide-4 (C24) [Golgi] + 1-phosphatidyl-1D-myo-inositol (1-18:1, 2-18:1) [Golgi membrane] + 4.39008 prot_pool [cytoplasm] -> inositol-P-ceramide D (C24) [Golgi] + diglyceride (1-18:1, 2-18:1) [Golgi membrane]
   Genes: KEI1 [YDR367W] and AUR1 [YKL004W]

1985. IPC synthase (PI (1-18:1, 2-18:1) ceramide-4 (C26)), EC 2.-.-.-
   ceramide-4 (C26) [Golgi] + 1-phosphatidyl-1D-myo-inositol (1-18:1, 2-18:1) [Golgi membrane] + 4.40819 prot_pool [cytoplasm] -> inositol-P-ceramide D (C26) [Golgi] + diglyceride (1-18:1, 2-18:1) [Golgi membrane]
   Genes: KEI1 [YDR367W] and AUR1 [YKL004W]

1986. 1-phosphatidyl-1D-myo-inositol (1-18:1, 2-18:1) transport, ER membrane-Golgi membrane (reversible)
   1-phosphatidyl-1D-myo-inositol (1-18:1, 2-18:1) [Golgi membrane] -> 1-phosphatidyl-1D-myo-inositol (1-18:1, 2-18:1) [endoplasmic reticulum membrane]

1987. 1-phosphatidyl-1D-myo-inositol (1-18:1, 2-18:1) transport, ER membrane-vacuolar membrane
   1-phosphatidyl-1D-myo-inositol (1-18:1, 2-18:1) [endoplasmic reticulum membrane] -> 1-phosphatidyl-1D-myo-inositol (1-18:1, 2-18:1) [vacuolar membrane]

1988. phosphatidylinositol 4-kinase (1-18:1, 2-18:1), vacuolar membrane, EC 2.7.1.67
   H+ [vacuolar membrane] + ATP [vacuolar membrane] + 1-phosphatidyl-1D-myo-inositol (1-18:1, 2-18:1) [vacuolar membrane] + 7.04142 prot_pool [cytoplasm] -> ADP [vacuolar membrane] + 1-phosphatidyl-1D-myo-inositol 4-phosphate (1-18:1, 2-18:1) [vacuolar membrane]
   Genes: LSB6 [YJL100W]

1989. phosphatidylinositol 3-kinase (1-18:1, 2-18:1), vacuolar membrane, EC 2.7.1.137, 2.7.11.1
   H+ [vacuolar membrane] + ATP [vacuolar membrane] + 1-phosphatidyl-1D-myo-inositol (1-18:1, 2-18:1) [vacuolar membrane] + 464050 prot_pool [cytoplasm] -> ADP [vacuolar membrane] + 1-phosphatidyl-1D-myo-inositol 3-phosphate (1-18:1, 2-18:1) [vacuolar membrane]
   Genes: (VPS15 [YBR097W] and VPS34 [YLR240W]) or (VPS15 [YBR097W] and VPS34 [YLR240W] and VPS30 [YPL120W] and VPS38 [YLR360W]) or (VPS15 [YBR097W] and VPS34 [YLR240W] and ATG14 [YBR128C] and VPS30 [YPL120W] and ATG38 [YLR211C])

1990. PI 3-P 5-kinase (1-18:1, 2-18:1), vacuolar membrane, EC 2.7.1.150
   H+ [vacuolar membrane] + ATP [vacuolar membrane] + 1-phosphatidyl-1D-myo-inositol 3-phosphate (1-18:1, 2-18:1) [vacuolar membrane] + 0.308214 prot_pool [cytoplasm] -> ADP [vacuolar membrane] + 1-phosphatidyl-1D-myo-inositol 3,5-bisphosphate (1-18:1, 2-18:1) [vacuolar membrane]
   Genes: FAB1 [YFR019W]

1991. PI 3,5-P2 phosphatase (1-18:1, 2-18:1), vacuolar membrane, EC 3.1.3.-
   H2O [vacuolar membrane] + 1-phosphatidyl-1D-myo-inositol 3,5-bisphosphate (1-18:1, 2-18:1) [vacuolar membrane] + 0.214146 prot_pool [cytoplasm] -> phosphate [vacuolar membrane] + 2 H+ [vacuolar membrane] + 1-phosphatidyl-1D-myo-inositol 3-phosphate (1-18:1, 2-18:1) [vacuolar membrane]
   Genes: FAB1 [YFR019W] and FIG4 [YNL325C] and ATG18 [YFR021W] and VAC7 [YNL054W] and VAC14 [YLR386W]

1992. 1-phosphatidyl-1D-myo-inositol 3-phosphate (1-18:1, 2-18:1) transport, vacuolar membrane-ER membrane
   1-phosphatidyl-1D-myo-inositol 3-phosphate (1-18:1, 2-18:1) [vacuolar membrane] -> 1-phosphatidyl-1D-myo-inositol 3-phosphate (1-18:1, 2-18:1) [endoplasmic reticulum membrane]

1993. PI 3-P phosphatase (1-18:1, 2-18:1), ER membrane, EC 3.1.3.-
   H2O [endoplasmic reticulum membrane] + 1-phosphatidyl-1D-myo-inositol 3-phosphate (1-18:1, 2-18:1) [endoplasmic reticulum membrane] + 8.07987 prot_pool [cytoplasm] -> 2 H+ [endoplasmic reticulum membrane] + phosphate [endoplasmic reticulum membrane] + 1-phosphatidyl-1D-myo-inositol (1-18:1, 2-18:1) [endoplasmic reticulum membrane]
   Genes: SAC1 [YKL212W]

1994. 1-phosphatidyl-1D-myo-inositol (1-18:1, 2-18:1) transport, ER membrane-cell envelope
   1-phosphatidyl-1D-myo-inositol (1-18:1, 2-18:1) [endoplasmic reticulum membrane] -> 1-phosphatidyl-1D-myo-inositol (1-18:1, 2-18:1) [cell envelope]

1995. phosphatidylinositol 4-kinase (1-18:1, 2-18:1), cell envelope, EC 2.7.1.67
   H+ [cell envelope] + ATP [cell envelope] + 1-phosphatidyl-1D-myo-inositol (1-18:1, 2-18:1) [cell envelope] + 7.04142 prot_pool [cytoplasm] -> ADP [cell envelope] + 1-phosphatidyl-1D-myo-inositol 4-phosphate (1-18:1, 2-18:1) [cell envelope]
   Genes: LSB6 [YJL100W] or STT4 [YLR305C]

1996. PI 4-P 5-kinase (1-18:1, 2-18:1), cell envelope, EC 2.7.1.68
   H+ [cell envelope] + ATP [cell envelope] + 1-phosphatidyl-1D-myo-inositol 4-phosphate (1-18:1, 2-18:1) [cell envelope] + 13.8672 prot_pool [cytoplasm] -> ADP [cell envelope] + 1-phosphatidyl-1D-myo-inositol 4,5-bisphosphate (1-18:1, 2-18:1) [cell envelope]
   Genes: MSS4 [YDR208W]

1997. PI 4,5-P2 phosphatase (1-18:1, 2-18:1), cell envelope, EC 3.1.3.-, 3.1.3.36
   1-phosphatidyl-1D-myo-inositol 4,5-bisphosphate (1-18:1, 2-18:1) [cell envelope] + H2O [cell envelope] + 2.73813 prot_pool [cytoplasm] -> 2 H+ [cell envelope] + 1-phosphatidyl-1D-myo-inositol 4-phosphate (1-18:1, 2-18:1) [cell envelope] + phosphate [cell envelope]
   Genes: INP51 [YIL002C] or INP52 [YNL106C] or INP53 [YOR109W]

1998. PI 4-P phosphatase (1-18:1, 2-18:1), cell envelope, EC 3.1.3.-, 3.1.3.36
   1-phosphatidyl-1D-myo-inositol 4-phosphate (1-18:1, 2-18:1) [cell envelope] + H2O [cell envelope] + 3.14588 prot_pool [cytoplasm] -> 2 H+ [cell envelope] + 1-phosphatidyl-1D-myo-inositol (1-18:1, 2-18:1) [cell envelope] + phosphate [cell envelope]
   Genes: INP52 [YNL106C] or INP53 [YOR109W]

1999. PI phospholipase B (1-18:1, 2-18:1), cell envelope, EC 3.1.1.5
   1-phosphatidyl-1D-myo-inositol (1-18:1, 2-18:1) [cell envelope] + H2O [cell envelope] + 0.0196465 prot_pool [cytoplasm] -> H+ [cell envelope] + oleate [cell envelope] + 1-acylglycerophosphoinositol (18:1) [cell envelope]
   Genes: PLB3 [YOL011W]

2000. LPI phospholipase B (18:1), cell envelope, EC 3.1.1.5
   H2O [cell envelope] + 1-acylglycerophosphoinositol (18:1) [cell envelope] + 0.0196465 prot_pool [cytoplasm] -> 2 H+ [cell envelope] + oleate [cell envelope] + 1-(sn-glycero-3-phospho)-1D-myo-inositol [cell envelope]
   Genes: PLB3 [YOL011W]

2001. 1-phosphatidyl-1D-myo-inositol (1-18:1, 2-18:1) transport, ER membrane-cell envelope (reversible)
   1-phosphatidyl-1D-myo-inositol (1-18:1, 2-18:1) [cell envelope] -> 1-phosphatidyl-1D-myo-inositol (1-18:1, 2-18:1) [endoplasmic reticulum membrane]

2002. 1-phosphatidyl-1D-myo-inositol (1-18:1, 2-18:1) transport, ER membrane-nucleus
   1-phosphatidyl-1D-myo-inositol (1-18:1, 2-18:1) [endoplasmic reticulum membrane] -> 1-phosphatidyl-1D-myo-inositol (1-18:1, 2-18:1) [nucleus]

2003. phosphatidylinositol 4-kinase (1-18:1, 2-18:1), nucleus, EC 2.7.1.67
   ATP [nucleus] + H+ [nucleus] + 1-phosphatidyl-1D-myo-inositol (1-18:1, 2-18:1) [nucleus] + 12.026 prot_pool [cytoplasm] -> ADP [nucleus] + 1-phosphatidyl-1D-myo-inositol 4-phosphate (1-18:1, 2-18:1) [nucleus]
   Genes: PIK1 [YNL267W]

2004. PI 4-P 5-kinase (1-18:1, 2-18:1), nucleus, EC 2.7.1.68
   ATP [nucleus] + H+ [nucleus] + 1-phosphatidyl-1D-myo-inositol 4-phosphate (1-18:1, 2-18:1) [nucleus] + 13.8672 prot_pool [cytoplasm] -> ADP [nucleus] + 1-phosphatidyl-1D-myo-inositol 4,5-bisphosphate (1-18:1, 2-18:1) [nucleus]
   Genes: MSS4 [YDR208W]

2005. PI 4,5-P2 phospholipase C (1-18:1, 2-18:1), nucleus, EC 3.1.4.11
   H2O [nucleus] + 1-phosphatidyl-1D-myo-inositol 4,5-bisphosphate (1-18:1, 2-18:1) [nucleus] + 0.0321987 prot_pool [cytoplasm] -> 1D-myo-inositol 1,4,5-trisphosphate [nucleus] + 6 H+ [nucleus] + diglyceride (1-18:1, 2-18:1) [nucleus]
   Genes: PLC1 [YPL268W]

2006. 1-phosphatidyl-1D-myo-inositol 4,5-bisphosphate (1-18:1, 2-18:1) transport, nucleus-cytoplasm
   1-phosphatidyl-1D-myo-inositol 4,5-bisphosphate (1-18:1, 2-18:1) [nucleus] -> 1-phosphatidyl-1D-myo-inositol 4,5-bisphosphate (1-18:1, 2-18:1) [cytoplasm]

2007. 1-phosphatidyl-1D-myo-inositol 4,5-bisphosphate (1-18:1, 2-18:1) transport, cell envelope-cytoplasm (reversible)
   1-phosphatidyl-1D-myo-inositol 4,5-bisphosphate (1-18:1, 2-18:1) [cytoplasm] -> 1-phosphatidyl-1D-myo-inositol 4,5-bisphosphate (1-18:1, 2-18:1) [cell envelope]

2008. 1-phosphatidyl-1D-myo-inositol 4,5-bisphosphate (1-18:1, 2-18:1) transport, cell envelope-cytoplasm
   1-phosphatidyl-1D-myo-inositol 4,5-bisphosphate (1-18:1, 2-18:1) [cell envelope] -> 1-phosphatidyl-1D-myo-inositol 4,5-bisphosphate (1-18:1, 2-18:1) [cytoplasm]

2009. 1-phosphatidyl-1D-myo-inositol 4,5-bisphosphate (1-18:1, 2-18:1) transport, nucleus-cytoplasm (reversible)
   1-phosphatidyl-1D-myo-inositol 4,5-bisphosphate (1-18:1, 2-18:1) [cytoplasm] -> 1-phosphatidyl-1D-myo-inositol 4,5-bisphosphate (1-18:1, 2-18:1) [nucleus]

2010. 1-phosphatidyl-1D-myo-inositol 4,5-bisphosphate (1-18:1, 2-18:1) transport, cell envelope-ER membrane
   1-phosphatidyl-1D-myo-inositol 4,5-bisphosphate (1-18:1, 2-18:1) [cell envelope] -> 1-phosphatidyl-1D-myo-inositol 4,5-bisphosphate (1-18:1, 2-18:1) [endoplasmic reticulum membrane]

2011. PI 4,5-P2 phosphatase (1-18:1, 2-18:1), ER membrane, EC 3.1.3.36
   H2O [endoplasmic reticulum membrane] + 1-phosphatidyl-1D-myo-inositol 4,5-bisphosphate (1-18:1, 2-18:1) [endoplasmic reticulum membrane] + 1.10604 prot_pool [cytoplasm] -> 2 H+ [endoplasmic reticulum membrane] + phosphate [endoplasmic reticulum membrane] + 1-phosphatidyl-1D-myo-inositol 4-phosphate (1-18:1, 2-18:1) [endoplasmic reticulum membrane]
   Genes: INP54 [YOL065C]

2012. PI 4-P phosphatase (1-18:1, 2-18:1), ER membrane, EC 3.1.3.-
   H2O [endoplasmic reticulum membrane] + 1-phosphatidyl-1D-myo-inositol 4-phosphate (1-18:1, 2-18:1) [endoplasmic reticulum membrane] + 0.0237178 prot_pool [cytoplasm] -> 2 H+ [endoplasmic reticulum membrane] + phosphate [endoplasmic reticulum membrane] + 1-phosphatidyl-1D-myo-inositol (1-18:1, 2-18:1) [endoplasmic reticulum membrane]
   Genes: SAC1 [YKL212W]

2013. 1-phosphatidyl-1D-myo-inositol 4-phosphate (1-18:1, 2-18:1) transport, cell envelope-ER membrane (reversible)
   1-phosphatidyl-1D-myo-inositol 4-phosphate (1-18:1, 2-18:1) [endoplasmic reticulum membrane] -> 1-phosphatidyl-1D-myo-inositol 4-phosphate (1-18:1, 2-18:1) [cell envelope]

2014. 1-phosphatidyl-1D-myo-inositol 4-phosphate (1-18:1, 2-18:1) transport, cell envelope-cytoplasm
   1-phosphatidyl-1D-myo-inositol 4-phosphate (1-18:1, 2-18:1) [cell envelope] -> 1-phosphatidyl-1D-myo-inositol 4-phosphate (1-18:1, 2-18:1) [cytoplasm]

2015. 1-phosphatidyl-1D-myo-inositol 4-phosphate (1-18:1, 2-18:1) transport, cell envelope-cytoplasm (reversible)
   1-phosphatidyl-1D-myo-inositol 4-phosphate (1-18:1, 2-18:1) [cytoplasm] -> 1-phosphatidyl-1D-myo-inositol 4-phosphate (1-18:1, 2-18:1) [cell envelope]

2016. 1-phosphatidyl-1D-myo-inositol 4-phosphate (1-18:1, 2-18:1) transport, cell envelope-ER membrane
   1-phosphatidyl-1D-myo-inositol 4-phosphate (1-18:1, 2-18:1) [cell envelope] -> 1-phosphatidyl-1D-myo-inositol 4-phosphate (1-18:1, 2-18:1) [endoplasmic reticulum membrane]

2017. 1-phosphatidyl-1D-myo-inositol 4,5-bisphosphate (1-18:1, 2-18:1) transport, cell envelope-ER membrane (reversible)
   1-phosphatidyl-1D-myo-inositol 4,5-bisphosphate (1-18:1, 2-18:1) [endoplasmic reticulum membrane] -> 1-phosphatidyl-1D-myo-inositol 4,5-bisphosphate (1-18:1, 2-18:1) [cell envelope]

2018. 1-phosphatidyl-1D-myo-inositol (1-18:1, 2-18:1) transport, ER membrane-nucleus (reversible)
   1-phosphatidyl-1D-myo-inositol (1-18:1, 2-18:1) [nucleus] -> 1-phosphatidyl-1D-myo-inositol (1-18:1, 2-18:1) [endoplasmic reticulum membrane]

2019. 1-phosphatidyl-1D-myo-inositol 3-phosphate (1-18:1, 2-18:1) transport, vacuolar membrane-ER membrane (reversible)
   1-phosphatidyl-1D-myo-inositol 3-phosphate (1-18:1, 2-18:1) [endoplasmic reticulum membrane] -> 1-phosphatidyl-1D-myo-inositol 3-phosphate (1-18:1, 2-18:1) [vacuolar membrane]

2020. 1-phosphatidyl-1D-myo-inositol 3-phosphate (1-18:1, 2-18:1) transport, vacuolar membrane-Golgi membrane
   1-phosphatidyl-1D-myo-inositol 3-phosphate (1-18:1, 2-18:1) [vacuolar membrane] -> 1-phosphatidyl-1D-myo-inositol 3-phosphate (1-18:1, 2-18:1) [Golgi membrane]

2021. PI 3-P phosphatase (1-18:1, 2-18:1), Golgi membrane, EC 3.1.3.-
   H2O [Golgi membrane] + 1-phosphatidyl-1D-myo-inositol 3-phosphate (1-18:1, 2-18:1) [Golgi membrane] + 8.07987 prot_pool [cytoplasm] -> phosphate [Golgi membrane] + 2 H+ [Golgi membrane] + 1-phosphatidyl-1D-myo-inositol (1-18:1, 2-18:1) [Golgi membrane]
   Genes: SAC1 [YKL212W]

2022. 1-phosphatidyl-1D-myo-inositol 3-phosphate (1-18:1, 2-18:1) transport, vacuolar membrane-Golgi membrane (reversible)
   1-phosphatidyl-1D-myo-inositol 3-phosphate (1-18:1, 2-18:1) [Golgi membrane] -> 1-phosphatidyl-1D-myo-inositol 3-phosphate (1-18:1, 2-18:1) [vacuolar membrane]

2023. 1-phosphatidyl-1D-myo-inositol 3,5-bisphosphate (1-18:1, 2-18:1) transport, vacuolar membrane-cytoplasm
   1-phosphatidyl-1D-myo-inositol 3,5-bisphosphate (1-18:1, 2-18:1) [vacuolar membrane] -> 1-phosphatidyl-1D-myo-inositol 3,5-bisphosphate (1-18:1, 2-18:1) [cytoplasm]

2024. 1-phosphatidyl-1D-myo-inositol 3,5-bisphosphate (1-18:1, 2-18:1) transport, vacuolar membrane-cytoplasm (reversible)
   1-phosphatidyl-1D-myo-inositol 3,5-bisphosphate (1-18:1, 2-18:1) [cytoplasm] -> 1-phosphatidyl-1D-myo-inositol 3,5-bisphosphate (1-18:1, 2-18:1) [vacuolar membrane]

2025. 1-phosphatidyl-1D-myo-inositol 3,5-bisphosphate (1-18:1, 2-18:1) transport, vacuolar membrane-cell envelope
   1-phosphatidyl-1D-myo-inositol 3,5-bisphosphate (1-18:1, 2-18:1) [vacuolar membrane] -> 1-phosphatidyl-1D-myo-inositol 3,5-bisphosphate (1-18:1, 2-18:1) [cell envelope]

2026. PI 3,5-P2 phosphatase (1-18:1, 2-18:1), cell envelope, EC 3.1.3.-, 3.1.3.36
   H2O [cell envelope] + 1-phosphatidyl-1D-myo-inositol 3,5-bisphosphate (1-18:1, 2-18:1) [cell envelope] + 3.14588 prot_pool [cytoplasm] -> 2 H+ [cell envelope] + phosphate [cell envelope] + 1-phosphatidyl-1D-myo-inositol 3-phosphate (1-18:1, 2-18:1) [cell envelope]
   Genes: INP52 [YNL106C] or INP53 [YOR109W]

2027. PI 3-P phosphatase (1-18:1, 2-18:1), cell envelope, EC 3.1.3.-, 3.1.3.36
   H2O [cell envelope] + 1-phosphatidyl-1D-myo-inositol 3-phosphate (1-18:1, 2-18:1) [cell envelope] + 3.14588 prot_pool [cytoplasm] -> 2 H+ [cell envelope] + 1-phosphatidyl-1D-myo-inositol (1-18:1, 2-18:1) [cell envelope] + phosphate [cell envelope]
   Genes: INP52 [YNL106C] or INP53 [YOR109W]

2028. 1-phosphatidyl-1D-myo-inositol 3,5-bisphosphate (1-18:1, 2-18:1) transport, vacuolar membrane-cell envelope (reversible)
   1-phosphatidyl-1D-myo-inositol 3,5-bisphosphate (1-18:1, 2-18:1) [cell envelope] -> 1-phosphatidyl-1D-myo-inositol 3,5-bisphosphate (1-18:1, 2-18:1) [vacuolar membrane]

2029. 1-phosphatidyl-1D-myo-inositol (1-18:1, 2-18:1) transport, ER membrane-vacuolar membrane (reversible)
   1-phosphatidyl-1D-myo-inositol (1-18:1, 2-18:1) [vacuolar membrane] -> 1-phosphatidyl-1D-myo-inositol (1-18:1, 2-18:1) [endoplasmic reticulum membrane]

2030. 1-acyl-sn-glycerol-3-phosphate acyltransferase (1-16:0, 2-18:1), ER membrane, EC 2.3.1.23, 2.3.1.51
   oleoyl-CoA [endoplasmic reticulum membrane] + 1-acyl-sn-glycerol 3-phosphate (16:0) [endoplasmic reticulum membrane] + 0.278905 prot_pool [cytoplasm] -> CoA [endoplasmic reticulum membrane] + phosphatidate (1-16:0, 2-18:1) [endoplasmic reticulum membrane]
   Genes: SLC1 [YDL052C] or ALE1 [YOR175C]

2031. 1-acyl-sn-glycerol-3-phosphate acyltransferase (1-16:1, 2-18:1), ER membrane, EC 2.3.1.23, 2.3.1.51
   oleoyl-CoA [endoplasmic reticulum membrane] + 1-acyl-sn-glycerol 3-phosphate (16:1) [endoplasmic reticulum membrane] + 0.278905 prot_pool [cytoplasm] -> CoA [endoplasmic reticulum membrane] + phosphatidate (1-16:1, 2-18:1) [endoplasmic reticulum membrane]
   Genes: SLC1 [YDL052C] or ALE1 [YOR175C]

2032. phosphatidate (1-16:1, 2-18:1) transport, ER membrane-vacuolar membrane
   phosphatidate (1-16:1, 2-18:1) [endoplasmic reticulum membrane] -> phosphatidate (1-16:1, 2-18:1) [vacuolar membrane]

2033. PA phosphatase (1-16:1, 2-18:1), vacuolar membrane, EC 3.1.3.4, 3.1.3.81
   H2O [vacuolar membrane] + phosphatidate (1-16:1, 2-18:1) [vacuolar membrane] + 0.0963013 prot_pool [cytoplasm] -> phosphate [vacuolar membrane] + diglyceride (1-16:1, 2-18:1) [vacuolar membrane] + 2 H+ [vacuolar membrane]
   Genes: DPP1 [YDR284C]

2034. phosphatidate (1-16:1, 2-18:1) transport, ER membrane-vacuolar membrane (reversible)
   phosphatidate (1-16:1, 2-18:1) [vacuolar membrane] -> phosphatidate (1-16:1, 2-18:1) [endoplasmic reticulum membrane]

2035. phosphatidate (1-16:1, 2-18:1) transport, cell envelope-ER membrane (reversible)
   phosphatidate (1-16:1, 2-18:1) [endoplasmic reticulum membrane] -> phosphatidate (1-16:1, 2-18:1) [cell envelope]

2036. phosphatidate (1-16:1, 2-18:1) transport, cell envelope-ER membrane
   phosphatidate (1-16:1, 2-18:1) [cell envelope] -> phosphatidate (1-16:1, 2-18:1) [endoplasmic reticulum membrane]

2037. phosphatidate (1-16:1, 2-18:1) [endoplasmic reticulum membrane] SLIME rxn
   phosphatidate (1-16:1, 2-18:1) [endoplasmic reticulum membrane] -> 0.672924 phosphatidate backbone [endoplasmic reticulum membrane] + 0.254413 C16:1 chain [cytoplasm] + 0.282467 C18:1 chain [cytoplasm]

2038. oleoyl-CoA transport, cytoplasm-ER membrane (reversible)
   oleoyl-CoA [endoplasmic reticulum membrane] -> oleoyl-CoA [cytoplasm]

2039. fatty acyl-CoA transport via ABC system (C18:1)
   ATP [cytoplasm] + H2O [cytoplasm] + oleoyl-CoA [cytoplasm] + 6.91497 prot_pool [cytoplasm] -> ADP [cytoplasm] + H+ [cytoplasm] + oleoyl-CoA [peroxisome] + phosphate [cytoplasm]
   Genes: PXA2 [YKL188C] and PXA1 [YPL147W]

2040. peroxisomal acyl-CoA thioesterase (18:1), EC 3.1.2.2
   H2O [peroxisome] + oleoyl-CoA [peroxisome] + 0.12567 prot_pool [cytoplasm] -> CoA [peroxisome] + H+ [peroxisome] + oleate [peroxisome]
   Genes: TES1 [YJR019C]

2041. acyl-CoA oxidase (oleoyl-CoA), EC 1.3.3.6
   oleoyl-CoA [peroxisome] + oxygen [peroxisome] + 2.71769 prot_pool [cytoplasm] -> hydrogen peroxide [peroxisome] + trans-2,cis-9-octadecadienoyl-CoA [peroxisome]
   Genes: POX1 [YGL205W]

2042. 2-enoyl-CoA hydratase (3-hydroxy-cis-octadec-9-enoyl-CoA), EC 1.1.1.n12, 4.2.1.119
   4 H+ [peroxisome] + H2O [peroxisome] + trans-2,cis-9-octadecadienoyl-CoA [peroxisome] + 0.0706637 prot_pool [cytoplasm] -> (R)-3-hydroxy-cis-octadec-9-enoyl-CoA [peroxisome]
   Genes: FOX2 [YKR009C]

2043. 3-hydroxyacyl-CoA dehydrogenase (3-oxo-cis-octadec-9-enoyl-CoA), EC 1.1.1.n12, 4.2.1.119
   NAD [peroxisome] + (R)-3-hydroxy-cis-octadec-9-enoyl-CoA [peroxisome] + 0.0706637 prot_pool [cytoplasm] -> H+ [peroxisome] + NADH [peroxisome] + 3-oxo-cis-octadec-9-enoyl-CoA [peroxisome]
   Genes: FOX2 [YKR009C]

2044. acetyl-CoA C-acyltransferase (cis-hexadec-7-enoyl-CoA), EC 2.3.1.16
   CoA [peroxisome] + 3-oxo-cis-octadec-9-enoyl-CoA [peroxisome] + 0.839527 prot_pool [cytoplasm] -> acetyl-CoA [peroxisome] + cis-hexadec-7-enoyl-CoA [peroxisome]
   Genes: POT1 [YIL160C]

2045. acyl-CoA oxidase (cis-hexadec-7-enoyl-CoA), EC 1.3.3.6
   oxygen [peroxisome] + cis-hexadec-7-enoyl-CoA [peroxisome] + 2.71769 prot_pool [cytoplasm] -> hydrogen peroxide [peroxisome] + trans-2,cis-7-hexadecadienoyl-CoA [peroxisome]
   Genes: POX1 [YGL205W]

2046. 2-enoyl-CoA hydratase (3-hydroxy-cis-hexadec-7-enoyl-CoA), EC 1.1.1.n12, 4.2.1.119
   H2O [peroxisome] + trans-2,cis-7-hexadecadienoyl-CoA [peroxisome] + 0.0706637 prot_pool [cytoplasm] -> (R)-3-hydroxy-cis-hexadec-7-enoyl-CoA [peroxisome]
   Genes: FOX2 [YKR009C]

2047. 3-hydroxyacyl-CoA dehydrogenase (3-oxo-cis-hexadec-7-enoyl-CoA), EC 1.1.1.n12, 4.2.1.119
   NAD [peroxisome] + (R)-3-hydroxy-cis-hexadec-7-enoyl-CoA [peroxisome] + 0.0706637 prot_pool [cytoplasm] -> H+ [peroxisome] + NADH [peroxisome] + 3-oxo-cis-hexadec-7-enoyl-CoA [peroxisome]
   Genes: FOX2 [YKR009C]

2048. acetyl-CoA C-acyltransferase (cis-tetradec-5-enoyl-CoA), EC 2.3.1.16
   CoA [peroxisome] + 3-oxo-cis-hexadec-7-enoyl-CoA [peroxisome] + 0.839527 prot_pool [cytoplasm] -> acetyl-CoA [peroxisome] + cis-tetradec-5-enoyl-CoA [peroxisome]
   Genes: POT1 [YIL160C]

2049. acyl-CoA oxidase (cis-tetradec-5-enoyl-CoA), EC 1.3.3.6
   oxygen [peroxisome] + cis-tetradec-5-enoyl-CoA [peroxisome] + 2.71769 prot_pool [cytoplasm] -> hydrogen peroxide [peroxisome] + trans-2,cis-5-tetradecadienoyl-CoA [peroxisome]
   Genes: POX1 [YGL205W]

2050. 2-enoyl-CoA hydratase (3-hydroxy-cis-tetradec-5-enoyl-CoA), EC 1.1.1.n12, 4.2.1.119
   H2O [peroxisome] + trans-2,cis-5-tetradecadienoyl-CoA [peroxisome] + 0.0706637 prot_pool [cytoplasm] -> (R)-3-hydroxy-cis-tetradec-5-enoyl-CoA [peroxisome]
   Genes: FOX2 [YKR009C]

2051. 3-hydroxyacyl-CoA dehydrogenase (3-oxo-cis-tetradec-5-enoyl-CoA), EC 1.1.1.n12, 4.2.1.119
   NAD [peroxisome] + (R)-3-hydroxy-cis-tetradec-5-enoyl-CoA [peroxisome] + 0.0706637 prot_pool [cytoplasm] -> H+ [peroxisome] + NADH [peroxisome] + 3-oxo-cis-tetradec-5-enoyl-CoA [peroxisome]
   Genes: FOX2 [YKR009C]

2052. acetyl-CoA C-acyltransferase (cis-dodec-3-enoyl-CoA), EC 2.3.1.16
   CoA [peroxisome] + 3-oxo-cis-tetradec-5-enoyl-CoA [peroxisome] + 0.839527 prot_pool [cytoplasm] -> acetyl-CoA [peroxisome] + cis-dodec-3-enoyl-CoA [peroxisome]
   Genes: POT1 [YIL160C]

2053. delta3,delta2-enoyl-CoA isomerase (cis-dodec-3-enoyl-CoA), EC 5.3.3.8
   cis-dodec-3-enoyl-CoA [peroxisome] + 1.35462 prot_pool [cytoplasm] -> 4 H+ [peroxisome] + trans-dodec-2-enoyl-CoA [peroxisome]
   Genes: ECI1 [YLR284C]

2054. 2-enoyl-CoA hydratase (3-hydroxydodecanoyl-CoA), EC 1.1.1.n12, 4.2.1.119
   H2O [peroxisome] + trans-dodec-2-enoyl-CoA [peroxisome] + 0.0706637 prot_pool [cytoplasm] -> (R)-3-hydroxylauroyl-CoA [peroxisome]
   Genes: FOX2 [YKR009C]

2055. 3-hydroxyacyl-CoA dehydrogenase (3-oxododecanoyl-CoA), EC 1.1.1.n12, 4.2.1.119
   (R)-3-hydroxylauroyl-CoA [peroxisome] + NAD [peroxisome] + 0.0706637 prot_pool [cytoplasm] -> 3-oxolauroyl-CoA [peroxisome] + H+ [peroxisome] + NADH [peroxisome]
   Genes: FOX2 [YKR009C]

2056. acetyl-CoA C-acyltransferase (decanoyl-CoA), EC 2.3.1.16
   3-oxolauroyl-CoA [peroxisome] + CoA [peroxisome] + 0.839527 prot_pool [cytoplasm] -> acetyl-CoA [peroxisome] + decanoyl-CoA [peroxisome]
   Genes: POT1 [YIL160C]

2057. acyl-CoA oxidase (decanoyl-CoA), EC 1.3.3.6
   decanoyl-CoA [peroxisome] + oxygen [peroxisome] + 15.2582 prot_pool [cytoplasm] -> hydrogen peroxide [peroxisome] + trans-dec-2-enoyl-CoA [peroxisome]
   Genes: POX1 [YGL205W]

2058. 2-enoyl-CoA hydratase (3-hydroxydecanoyl-CoA), EC 1.1.1.n12, 4.2.1.119
   H2O [peroxisome] + trans-dec-2-enoyl-CoA [peroxisome] + 0.0706637 prot_pool [cytoplasm] -> (R)-3-hydroxydecanoyl-CoA [peroxisome]
   Genes: FOX2 [YKR009C]

2059. 3-hydroxyacyl-CoA dehydrogenase (3-oxodecanoyl-CoA), EC 1.1.1.n12, 4.2.1.119
   (R)-3-hydroxydecanoyl-CoA [peroxisome] + NAD [peroxisome] + 0.0706637 prot_pool [cytoplasm] -> 3-oxodecanoyl-CoA [peroxisome] + H+ [peroxisome] + NADH [peroxisome]
   Genes: FOX2 [YKR009C]

2060. acetyl-CoA C-acyltransferase (octanoyl-CoA), EC 2.3.1.16
   3-oxodecanoyl-CoA [peroxisome] + CoA [peroxisome] + 0.839527 prot_pool [cytoplasm] -> acetyl-CoA [peroxisome] + octanoyl-CoA [peroxisome]
   Genes: POT1 [YIL160C]

2061. fatty-acid--CoA ligase (octanoate) (reversible), EC 6.2.1.3
   AMP [peroxisome] + diphosphate [peroxisome] + octanoyl-CoA [peroxisome] + 66.1419 prot_pool [cytoplasm] -> ATP [peroxisome] + CoA [peroxisome] + octanoate [peroxisome]
   Genes: FAA2 [YER015W]

2062. fatty-acid--CoA ligase (octanoate), EC 6.2.1.3
   ATP [peroxisome] + CoA [peroxisome] + octanoate [peroxisome] + 799.215 prot_pool [cytoplasm] -> AMP [peroxisome] + diphosphate [peroxisome] + octanoyl-CoA [peroxisome]
   Genes: FAA2 [YER015W]

2063. peroxisomal acyl-CoA thioesterase, EC 3.1.2.2
   H2O [peroxisome] + octanoyl-CoA [peroxisome] + 0.12567 prot_pool [cytoplasm] -> CoA [peroxisome] + H+ [peroxisome] + octanoate [peroxisome]
   Genes: TES1 [YJR019C]

2064. fatty acid transport (reversible)
   octanoate [peroxisome] -> octanoate [cytoplasm]

2065. fatty acid transport
   octanoate [cytoplasm] -> octanoate [peroxisome]

2066. octanoate (n-C8:0) transport (reversible)
   octanoate [cytoplasm] -> octanoate [extracellular]

2067. octanoate (n-C8:0) transport
   octanoate [extracellular] -> octanoate [cytoplasm]

2068. acyl-CoA oxidase (octanoyl-CoA), EC 1.3.3.6
   octanoyl-CoA [peroxisome] + oxygen [peroxisome] + 6.72767 prot_pool [cytoplasm] -> hydrogen peroxide [peroxisome] + trans-oct-2-enoyl-CoA [peroxisome]
   Genes: POX1 [YGL205W]

2069. 2-enoyl-CoA hydratase (3-hydroxyoctanoyl-CoA), EC 1.1.1.n12, 4.2.1.119
   4 H+ [peroxisome] + H2O [peroxisome] + trans-oct-2-enoyl-CoA [peroxisome] + 0.0706637 prot_pool [cytoplasm] -> (R)-3-hydroxyoctanoyl-CoA [peroxisome]
   Genes: FOX2 [YKR009C]

2070. 3-hydroxyacyl-CoA dehydrogenase (3-oxooctanoyl-CoA), EC 1.1.1.n12, 4.2.1.119
   NAD [peroxisome] + (R)-3-hydroxyoctanoyl-CoA [peroxisome] + 0.0706637 prot_pool [cytoplasm] -> H+ [peroxisome] + NADH [peroxisome] + 3-oxooctanoyl-CoA [peroxisome]
   Genes: FOX2 [YKR009C]

2071. acetyl-CoA C-acyltransferase (hexanoyl-CoA), EC 2.3.1.16
   CoA [peroxisome] + 3-oxooctanoyl-CoA [peroxisome] + 0.839527 prot_pool [cytoplasm] -> acetyl-CoA [peroxisome] + hexanoyl-CoA [peroxisome]
   Genes: POT1 [YIL160C]

2072. peroxisomal acyl-CoA thioesterase (6:0), EC 3.1.2.2
   H2O [peroxisome] + hexanoyl-CoA [peroxisome] + 931.944 prot_pool [cytoplasm] -> CoA [peroxisome] + 5 H+ [peroxisome] + hexanoate [peroxisome]
   Genes: TES1 [YJR019C]

2073. hexanoate (n-C6:0) transport, cytoplasm-peroxisome (reversible)
   hexanoate [peroxisome] -> hexanoate [cytoplasm]

2074. hexanoate (n-C6:0) transport (reversible)
   hexanoate [cytoplasm] + 1.47462 prot_pool [cytoplasm] -> hexanoate [extracellular]
   Genes: AQR1 [YNL065W]

2075. hexanoate (n-C6:0) transport
   hexanoate [extracellular] + 1.47462 prot_pool [cytoplasm] -> hexanoate [cytoplasm]
   Genes: AQR1 [YNL065W]

2076. hexanoate (n-C6:0) transport, cytoplasm-peroxisome
   hexanoate [cytoplasm] -> hexanoate [peroxisome]

2077. acyl-CoA oxidase (hexanoyl-CoA), EC 1.3.3.6
   oxygen [peroxisome] + hexanoyl-CoA [peroxisome] + 2.71769 prot_pool [cytoplasm] -> hydrogen peroxide [peroxisome] + trans-hex-2-enoyl-CoA [peroxisome]
   Genes: POX1 [YGL205W]

2078. 2-enoyl-CoA hydratase (3-hydroxyhexanoyl-CoA), EC 1.1.1.n12, 4.2.1.119
   H2O [peroxisome] + trans-hex-2-enoyl-CoA [peroxisome] + 0.0706637 prot_pool [cytoplasm] -> (R)-3-hydroxyhexanoyl-CoA [peroxisome]
   Genes: FOX2 [YKR009C]

2079. 3-hydroxyacyl-CoA dehydrogenase (3-oxohexanoyl-CoA), EC 1.1.1.n12, 4.2.1.119
   NAD [peroxisome] + (R)-3-hydroxyhexanoyl-CoA [peroxisome] + 0.0706637 prot_pool [cytoplasm] -> H+ [peroxisome] + NADH [peroxisome] + 3-oxohexanoyl-CoA [peroxisome]
   Genes: FOX2 [YKR009C]

2080. acetyl-CoA C-acyltransferase (butanoyl-CoA), EC 2.3.1.16
   CoA [peroxisome] + 3-oxohexanoyl-CoA [peroxisome] + 0.839527 prot_pool [cytoplasm] -> acetyl-CoA [peroxisome] + butanoyl-CoA [peroxisome]
   Genes: POT1 [YIL160C]

2081. peroxisomal acyl-CoA thioesterase (4:0), EC 3.1.2.2
   H2O [peroxisome] + butanoyl-CoA [peroxisome] + 0.12567 prot_pool [cytoplasm] -> CoA [peroxisome] + 5 H+ [peroxisome] + butyrate [peroxisome]
   Genes: TES1 [YJR019C]

2082. butyrate (n-C4:0) transport, cytoplasm-peroxisome (reversible)
   butyrate [peroxisome] -> butyrate [cytoplasm]

2083. butyrate (n-C4:0) transport (reversible)
   butyrate [cytoplasm] + 1.47462 prot_pool [cytoplasm] -> butyrate [extracellular]
   Genes: AQR1 [YNL065W]

2084. butyrate (n-C4:0) transport
   butyrate [extracellular] + 1.47462 prot_pool [cytoplasm] -> butyrate [cytoplasm]
   Genes: AQR1 [YNL065W]

2085. butyrate (n-C4:0) transport, cytoplasm-peroxisome
   butyrate [cytoplasm] -> butyrate [peroxisome]

2086. acyl-CoA oxidase (butanoyl-CoA), EC 1.3.3.6
   oxygen [peroxisome] + butanoyl-CoA [peroxisome] + 2.71769 prot_pool [cytoplasm] -> hydrogen peroxide [peroxisome] + but-2-enoyl-CoA [peroxisome]
   Genes: POX1 [YGL205W]

2087. 2-enoyl-CoA hydratase (3-hydroxybutanoyl-CoA), EC 1.1.1.n12, 4.2.1.119
   H2O [peroxisome] + but-2-enoyl-CoA [peroxisome] + 0.0706637 prot_pool [cytoplasm] -> 4 H+ [peroxisome] + (R)-3-hydroxybutanoyl-CoA [peroxisome]
   Genes: FOX2 [YKR009C]

2088. 3-hydroxyacyl-CoA dehydrogenase (3-oxobutanoyl-CoA), EC 1.1.1.n12, 4.2.1.119
   NAD [peroxisome] + (R)-3-hydroxybutanoyl-CoA [peroxisome] + 0.0706637 prot_pool [cytoplasm] -> H+ [peroxisome] + NADH [peroxisome] + acetoacetyl-CoA [peroxisome]
   Genes: FOX2 [YKR009C]

2089. acetyl-CoA C-acyltransferase (acetyl-CoA), EC 2.3.1.16
   CoA [peroxisome] + acetoacetyl-CoA [peroxisome] + 0.839527 prot_pool [cytoplasm] -> 2 acetyl-CoA [peroxisome]
   Genes: POT1 [YIL160C]

2090. butyryl-CoA transport, mitochondrial
   butanoyl-CoA [peroxisome] -> butanoyl-CoA [mitochondrion]

2091. alcohol acyltransferase (butyryl-CoA), EC 2.3.1.84
   ethanol [mitochondrion] + butanoyl-CoA [mitochondrion] + 1.89833 prot_pool [cytoplasm] -> CoA [mitochondrion] + ethyl butanoate [mitochondrion]
   Genes: EHT1 [YBR177C] or EEB1 [YPL095C]

2092. alcohol acyltransferase (butyryl-CoA) (reversible), EC 2.3.1.84
   CoA [mitochondrion] + ethyl butanoate [mitochondrion] + 0.0166171 prot_pool [cytoplasm] -> ethanol [mitochondrion] + butanoyl-CoA [mitochondrion]
   Genes: EHT1 [YBR177C] or EEB1 [YPL095C]

2093. ethanol transport, mitochondrial (reversible)
   ethanol [mitochondrion] -> ethanol [cytoplasm]

2094. ethanol transport
   ethanol [cytoplasm] -> ethanol [extracellular]

2095. ethanol transport (reversible)
   ethanol [extracellular] -> ethanol [cytoplasm]

2096. ethanol transport, mitochondrial
   ethanol [cytoplasm] -> ethanol [mitochondrion]

2097. alcohol acyltransferase (hexanoyl-CoA), EC 2.3.1.84
   ethanol [mitochondrion] + hexanoyl-CoA [mitochondrion] + 1.89833 prot_pool [cytoplasm] -> CoA [mitochondrion] + ethyl hexanoate [mitochondrion]
   Genes: EHT1 [YBR177C] or EEB1 [YPL095C]

2098. alcohol acyltransferase (hexanoyl-CoA) (reversible), EC 2.3.1.84
   CoA [mitochondrion] + ethyl hexanoate [mitochondrion] + 0.0166171 prot_pool [cytoplasm] -> ethanol [mitochondrion] + hexanoyl-CoA [mitochondrion]
   Genes: EHT1 [YBR177C] or EEB1 [YPL095C]

2099. alcohol acyltransferase (octanoyl-CoA), EC 2.3.1.84
   ethanol [mitochondrion] + octanoyl-CoA [mitochondrion] + 1.89833 prot_pool [cytoplasm] -> CoA [mitochondrion] + ethyl octanoate [mitochondrion]
   Genes: EHT1 [YBR177C] or EEB1 [YPL095C]

2100. alcohol acyltransferase (octanoyl-CoA) (reversible), EC 2.3.1.84
   CoA [mitochondrion] + ethyl octanoate [mitochondrion] + 0.0166171 prot_pool [cytoplasm] -> ethanol [mitochondrion] + octanoyl-CoA [mitochondrion]
   Genes: EHT1 [YBR177C] or EEB1 [YPL095C]

2101. alcohol acyltransferase (decanoyl-CoA), EC 2.3.1.84
   ethanol [mitochondrion] + decanoyl-CoA [mitochondrion] + 1.89833 prot_pool [cytoplasm] -> CoA [mitochondrion] + ethyl decanoate [mitochondrion]
   Genes: EHT1 [YBR177C] or EEB1 [YPL095C]

2102. alcohol acyltransferase (decanoyl-CoA) (reversible), EC 2.3.1.84
   CoA [mitochondrion] + ethyl decanoate [mitochondrion] + 0.0166171 prot_pool [cytoplasm] -> ethanol [mitochondrion] + decanoyl-CoA [mitochondrion]
   Genes: EHT1 [YBR177C] or EEB1 [YPL095C]

2103. alcohol acyltransferase (propionyl-CoA), EC 2.3.1.84
   ethanol [mitochondrion] + propionyl-CoA [mitochondrion] + 1.89833 prot_pool [cytoplasm] -> CoA [mitochondrion] + ethyl propionate [mitochondrion]
   Genes: EHT1 [YBR177C] or EEB1 [YPL095C]

2104. alcohol acyltransferase (propionyl-CoA) (reversible), EC 2.3.1.84
   CoA [mitochondrion] + ethyl propionate [mitochondrion] + 0.0166171 prot_pool [cytoplasm] -> ethanol [mitochondrion] + propionyl-CoA [mitochondrion]
   Genes: EHT1 [YBR177C] or EEB1 [YPL095C]

2105. propionyl-CoA transport, mitochondrial (reversible)
   propionyl-CoA [mitochondrion] -> propionyl-CoA [peroxisome]

2106. short-chain-fatty-acid-CoA ligase (propionate) (reversible), EC 6.2.1.3
   AMP [peroxisome] + diphosphate [peroxisome] + propionyl-CoA [peroxisome] + 61.2501 prot_pool [cytoplasm] -> ATP [peroxisome] + CoA [peroxisome] + propionate [peroxisome]
   Genes: FAA1 [YOR317W] or FAA2 [YER015W] or FAA3 [YIL009W] or FAA4 [YMR246W]

2107. short-chain-fatty-acid-CoA ligase (propionate), EC 6.2.1.3
   ATP [peroxisome] + CoA [peroxisome] + propionate [peroxisome] + 740.105 prot_pool [cytoplasm] -> AMP [peroxisome] + diphosphate [peroxisome] + propionyl-CoA [peroxisome]
   Genes: FAA1 [YOR317W] or FAA2 [YER015W] or FAA3 [YIL009W] or FAA4 [YMR246W]

2108. propionyl-CoA transport, mitochondrial
   propionyl-CoA [peroxisome] -> propionyl-CoA [mitochondrion]

2109. propionate transport, cytosol
   propionate [peroxisome] -> propionate [cytoplasm]

2110. propionate transport, cytosol (reversible)
   propionate [cytoplasm] -> propionate [peroxisome]

2111. ethyl propionate transport, mitochondrial
   ethyl propionate [mitochondrion] -> ethyl propionate [cytoplasm]

2112. ethyl propionate transport, mitochondrial (reversible)
   ethyl propionate [cytoplasm] -> ethyl propionate [mitochondrion]

2113. ethyl propionate transport
   ethyl propionate [cytoplasm] + 1.47462 prot_pool [cytoplasm] -> ethyl propionate [extracellular]
   Genes: AQR1 [YNL065W] or JEN1 [YKL217W]

2114. decanoyl-CoA transport, mitochondrial (reversible)
   decanoyl-CoA [mitochondrion] -> decanoyl-CoA [peroxisome]

2115. fatty-acid--CoA ligase (decanoate) (reversible), EC 6.2.1.3
   AMP [peroxisome] + decanoyl-CoA [peroxisome] + diphosphate [peroxisome] + 66.1419 prot_pool [cytoplasm] -> ATP [peroxisome] + CoA [peroxisome] + decanoate [peroxisome]
   Genes: FAA2 [YER015W]

2116. fatty-acid--CoA ligase (decanoate), EC 6.2.1.3
   ATP [peroxisome] + CoA [peroxisome] + decanoate [peroxisome] + 799.215 prot_pool [cytoplasm] -> AMP [peroxisome] + decanoyl-CoA [peroxisome] + diphosphate [peroxisome]
   Genes: FAA2 [YER015W]

2117. peroxisomal acyl-CoA thioesterase, EC 3.1.2.2
   decanoyl-CoA [peroxisome] + H2O [peroxisome] + 0.12567 prot_pool [cytoplasm] -> CoA [peroxisome] + decanoate [peroxisome] + H+ [peroxisome]
   Genes: TES1 [YJR019C]

2118. fatty acid transport (reversible)
   decanoate [peroxisome] + 3.95724 prot_pool [cytoplasm] -> decanoate [cytoplasm]
   Genes: FAT1 [YBR041W]

2119. fatty acid transport
   decanoate [cytoplasm] + 3.95724 prot_pool [cytoplasm] -> decanoate [peroxisome]
   Genes: FAT1 [YBR041W]

2120. decanoate (n-C10:0) transport (reversible)
   decanoate [cytoplasm] -> decanoate [extracellular]

2121. decanoate (n-C10:0) transport
   decanoate [extracellular] -> decanoate [cytoplasm]

2122. decanoyl-CoA transport, mitochondrial
   decanoyl-CoA [peroxisome] -> decanoyl-CoA [mitochondrion]

2123. ethyl decanoate transport, mitochondrial
   ethyl decanoate [mitochondrion] -> ethyl decanoate [cytoplasm]

2124. ethyl decanoate transport
   ethyl decanoate [cytoplasm] -> ethyl decanoate [extracellular]

2125. octanoyl-CoA transport, mitochondrial (reversible)
   octanoyl-CoA [mitochondrion] -> octanoyl-CoA [peroxisome]